Purine catabolism in Escherichia coli MS 146 1
Subsystem of AGORA2 Escherichia coli MS 146 1, a genome-scale metabolic model of Escherichia coli MS 146 1, version 2.01. It holds 17 reactions and 24 genes.

reaction | equation | compartment | EC | gene rule | PMID
5aizc decarboxylase | 5-amino-1-(5-phospho-D-ribosyl)imidazole-4-carboxylate + H+ → 5-amino-1-(5-phospho-D-ribosyl)imidazole + CO2 | cytosol | 4.1.1.21 | (HMPREF9543_RS00175 and HMPREF9543_RS00180) or HMPREF9543_RS00175 or HMPREF9543_RS00180 | -
5-Hydroxyisourate amidohydrolase | 5-Hydroxyisourate + H2O ⇌ 5-Hydroxy-2-oxo-4-ureido-2,5-dihydro-1H-imidazole-5-carboxylate + H+ | cytosol | - | WP_000126534.1 or HMPREF9543_RS14845 | -
Adenosine Deaminase | Adenosine + H2O + H+ → Inosine + Ammonium | cytosol | 3.5.4.4 | HMPREF9543_RS0123320 or WP_000567490.1 | -
Purine-Nucleoside Phosphorylase (Inosine) | Inosine + phosphate ⇌ Hypoxanthine + alpha-D-Ribose 1-phosphate | cytosol | 2.4.2.1, 2.4.2.15 | HMPREF9543_RS06825 or HMPREF9543_RS02120 or (WP_000224879.1 or WP_000084573.1) | -
Purine-Nucleoside Phosphorylase (Deoxyinosine) | Deoxyinosine + phosphate ⇌ 2-Deoxy-D-ribose 1-phosphate + Hypoxanthine | cytosol | 2.4.2.1, 2.4.2.4 | HMPREF9543_RS06825 or HMPREF9543_RS02120 or (WP_000224879.1 or WP_000084573.1) | -
Purine-Nucleoside Phosphorylase (Deoxyadenosine) | 2-deoxyadenosine + phosphate ⇌ 2-Deoxy-D-ribose 1-phosphate + Adenine | cytosol | 2.4.2.1 | HMPREF9543_RS06825 or HMPREF9543_RS02120 or (WP_000224879.1 or WP_000084573.1) | -
Purine-Nucleoside Phosphorylase (Deoxyguanosine) | Deoxyguanosine + phosphate ⇌ 2-Deoxy-D-ribose 1-phosphate + Guanine | cytosol | 2.4.2.1, 2.4.2.4 | HMPREF9543_RS06825 or HMPREF9543_RS02120 or (WP_000084573.1 or WP_000224879.1) | -
Guanine Deaminase | Guanine + H2O + H+ → Ammonium + Xanthine | cytosol | 3.5.4.3 | (HMPREF9543_RS19910 or WP_001336279.1) or (HMPREF9543_RS0123320 or WP_000567490.1) | -
Xanthine phosphoribosyltransferase, reversible | Diphosphate + Xanthosine 5-phosphate ⇌ 5-Phospho-alpha-D-ribose 1-diphosphate + Xanthine | cytosol | 2.4.2.22, 2.4.2.8 | HMPREF9543_RS08745 or HMPREF9543_RS20845 or WP_001291990.1 | -
Xanthine:NAD+ Oxidoreductase | H2O + NAD+ + Xanthine → H+ + NADH + Urate | cytosol | 1.17.1.4 | HMPREF9543_RS20795 or (HMPREF9543_RS19825 and HMPREF9543_RS19835 and HMPREF9543_RS19830) | -
Purine-Nucleoside Phosphorylase (Guanosine) | Guanosine + phosphate ⇌ Guanine + alpha-D-Ribose 1-phosphate | cytosol | 2.4.2.1, 2.4.2.15 | HMPREF9543_RS06825 or HMPREF9543_RS02120 or (WP_000224879.1 or WP_000084573.1) | -
Purine nucleoside:orthophosphate ribosyltransferase | Nebularine + phosphate ⇌ Purine + alpha-D-Ribose 1-phosphate | cytosol | - | WP_000224879.1 or WP_000084573.1 | -
adenosine hydrolase | Adenosine + H2O → Adenine + D-ribose | cytosol | 3.2.2.8 | HMPREF9543_RS18185 or HMPREF9543_RS00725 | -
allantoinase | Allantoin + H2O → allantoate + H+ | cytosol | 3.5.2.5 | HMPREF9543_RS00120 | -
5-Nucleotidase (IMP) | H2O + IMP → Inosine + phosphate | cytosol | 3.1.3.5, 3.1.3.99 | HMPREF9543_RS04725 | -
ureidoglycolate dehydrogenase | NAD+ + (-)-Ureidoglycolate → H+ + NADH + Oxalureate | cytosol | 1.1.1.154 | HMPREF9543_RS00150 or HMPREF9543_RS00150 | -
(S)-urdglyc[c]:nad[c]P+ oxidoreductase | NADP+ + (-)-Ureidoglycolate ⇌ H+ + NADPH + Oxalureate | cytosol | 1.1.1.154 | HMPREF9543_RS00150 or HMPREF9543_RS00150 | -

Genes: HMPREF9543_RS00175, HMPREF9543_RS00180, WP_000126534.1, HMPREF9543_RS14845, HMPREF9543_RS0123320, WP_000567490.1, HMPREF9543_RS18185, HMPREF9543_RS00725, HMPREF9543_RS00120, HMPREF9543_RS19910, WP_001336279.1, HMPREF9543_RS04725, WP_000224879.1, WP_000084573.1, HMPREF9543_RS06825, HMPREF9543_RS02120, HMPREF9543_RS00150, HMPREF9543_RS08745, HMPREF9543_RS20845, WP_001291990.1, HMPREF9543_RS20795, HMPREF9543_RS19825, HMPREF9543_RS19835, HMPREF9543_RS19830